Path2Models BMID000000140896: Purine metabolism
Organism: Streptococcus pneumoniae serotype A19 (strain TCH8431)
85 reactions and 95 genes.
The model assigns no subsystems; reactions are grouped by the KEGG pathway of their KEGG reaction, so a group may be only a fragment of its pathway. Arrows are two-way because the pipeline did not curate directions.

reaction | equation | compartment | EC | gene rule | PMID
MNXR4545_i: ATP:pyruvate 2-O-phosphotransferase | pyruvate + ATP <-> H(+) + ADP + phosphoenolpyruvate | intracellular | 2.7.1.40 | HMPREF0837_11593 or HMPREF0837_12228 or MetaCyc_GH2H_1628_MONOMER | -
MNXR59149_i: GTP:pyruvate 2-O-phosphotransferase | H(+) + pyruvate + GTP <-> H(+) + GDP(2-) + phosphoenolpyruvate | intracellular | 2.7.1.40 | HMPREF0837_11593 or HMPREF0837_12228 | -
MNXR55888_i: 2'-Deoxyguanosine 5'-diphosphate:oxidized-thioredoxin 2'-oxidoreductase | thioredoxin + GDP(2-) <-> thioredoxin disulfide + H2O + dGDP | intracellular | 1.17.4.1 | HMPREF0837_11317 or HMPREF0837_11318 or MetaCyc_GH2H_499_MONOMER | -
MNXR55214_i: ATP:dGMP phosphotransferase | dGDP + ADP <-> ATP + dGMP(2-) | intracellular | 2.7.4.12, 2.7.4.8 | HMPREF0837_11982 | -
MNXR3894_i: 2'-Deoxyguanosine 5'-triphosphate diphosphohydrolase | H2O + dGTP(3-) <-> H(+) + diphosphate(3-) + dGMP(2-) | intracellular | 3.5.4.25, 3.6.1.-, 3.6.1.19, 3.6.1.23, 3.6.1.55, 3.6.1.56 | HMPREF0837_12105 | -
MNXR55597_i: 5-phosphoribosylamine:diphosphate phospho-alpha-D-ribosyltransferase (glutamate-amidating) | H2O + L-glutamine zwitterion + 5-phosphoribosyl diphosphate <-> diphosphate(3-) + 5-phosphonato-D-ribosylaminium(1-) + L-glutamate | intracellular | 2.4.2.14 | HMPREF0837_10335 or MetaCyc_GH2H_365_MONOMER | -
MNXR32727_i: Xanthosine-5'-phosphate:L-glutamine amido-ligase (AMP-forming) | H2O + 5'-xanthylate(2-) + ATP + L-glutamine zwitterion <-> 2 H(+) + diphosphate(3-) + GMP(3-) + AMP + L-glutamate | intracellular | 6.3.4.1, 6.3.5.2 | HMPREF0837_11098 or MetaCyc_GH2H_1109_MONOMER or MetaCyc_GH2H_1130_MONOMER | -
MNXR55855_i: 5'-Phosphoribosylformylglycinamide:L-glutamine amido-ligase (ADP-forming) | H2O + ATP + L-glutamine zwitterion + N(2)-formyl-N(1)-(5-phospho-D-ribosyl)glycinamide(2-) <-> H(+) + 2-(Formamido)-N1-(5-prime-phosphoribosyl)acetamidine + ADP + L-glutamate + phosphate | intracellular | 6.3.5.3 | HMPREF0837_10334 or MetaCyc_GH2H_364_MONOMER | -
MNXR55853_i: 2-(Formamido)-N1-(5-phosphoribosyl)acetamidine cyclo-ligase (ADP-forming) | H(+) + ATP + 2-(Formamido)-N1-(5-prime-phosphoribosyl)acetamidine <-> H(+) + 5-amino-1-(5-phosphonato-D-ribosyl)imidazol-3-ium + ADP + phosphate | intracellular | 6.3.3.1 | HMPREF0837_10336 or MetaCyc_GH2H_366_MONOMER | -
MNXR590_i: 5-amino-1-(5-phospho-D-ribosyl)imidazole:carbon-dioxide ligase (ADP-forming) | 2 H(+) + 5-carboxylatoamino-1-(5-O-phosphonato-D-ribosyl)imidazole(3-) + ADP + phosphate <-> ATP + 5-amino-1-(5-phosphonato-D-ribosyl)imidazol-3-ium + bicarbonate | intracellular | 6.3.4.18 | HMPREF0837_10343 or MetaCyc_GH2H_373_MONOMER | -
MNXR592_i: 1-(5-phospho-D-ribosyl)-5-amino-4-imidazolecarboxylate carboxy-lyase | 2 H(+) + 5-amino-1-(5-phosphonato-D-ribosyl)imidazole-4-carboxylate <-> CO(2) + 5-amino-1-(5-phosphonato-D-ribosyl)imidazol-3-ium | intracellular | 4.1.1.21 | MetaCyc_GH2H_372_MONOMER or MetaCyc_GH2H_373_MONOMER | -
MNXR1064_i: ATP:carbamate phosphotransferase | 2 H(+) + carbamoyl phosphate(2-) + ADP <-> CO(2) + NH4(+) + ATP | intracellular | 2.7.2.2 | HMPREF0837_10152 or MetaCyc_GH2H_170_MONOMER | -
MNXR56368_i: R04732 | H(+) + CO(2) + 4-aminoimidazole <-> H(+) + 5-Amino-4-imidazole carboxylate | intracellular | 4.1.1.- | - | -
MNXR56136_i: R04857 | H(+) + H(+) + H2O + 4-ureido-5-imidazole carboxylate <-> CO(2) + NH4(+) + 5-Amino-4-imidazole carboxylate | intracellular | 3.5.3.- | - | -
MNXR2787_i: inosine-5'-phosphate:NADP+ oxidoreductase (aminating) | 2 H(+) + GMP(3-) + NADPH <-> IMP(2-) + NH4(+) + NADP(+) | intracellular | 1.6.6.8, 1.7.1.7 | HMPREF0837_11252 or MetaCyc_GH2H_1285_MONOMER | -
MNXR54990_i: IMP:L-aspartate ligase (GDP-forming) | H(+) + IMP(2-) + L-aspartate(1-) + GTP <-> 2 H(+) + GDP(2-) + N(6)-(1,2-dicarboxylatoethyl)-AMP(4-) + phosphate | intracellular | 6.3.4.4 | HMPREF0837_10308 or MetaCyc_GH2H_337_MONOMER | -
MNXR514_i: N6-(1,2-dicarboxyethyl)AMP AMP-lyase (fumarate-forming) | AMP + fumarate(2-) <-> N(6)-(1,2-dicarboxylatoethyl)-AMP(4-) | intracellular | 4.3.2.2 | HMPREF0837_10345 or MetaCyc_GH2H_375_MONOMER | -
MNXR55568_i: ATP:GMP phosphotransferase | H(+) + GMP(3-) + ATP <-> GDP(2-) + ADP | intracellular | 2.7.4.8 | HMPREF0837_11982 or MetaCyc_GH2H_2022_MONOMER | -
MNXR59154_i: polyribonucleotide:phosphate guanylyltransferase | A 3'-phosphopolynucleotide + phosphate <-> GDP(2-) + A 3'-phosphopolynucleotide | intracellular | 2.7.7.8 | HMPREF0837_10881 | -
MNXR59152_i: polyribonucleotide:phosphate adenylyltransferase | A 3'-phosphopolynucleotide + phosphate <-> A 3'-phosphopolynucleotide + ADP | intracellular | 2.7.7.8 | HMPREF0837_10881 | -
MNXR59150_i: ATP:polynucleotide adenylyltransferase | ATP + A 3'-phosphopolynucleotide <-> diphosphate(3-) + A 3'-phosphopolynucleotide | intracellular | 2.7.7.19, 2.7.7.48, 2.7.7.6 | HMPREF0837_10547 or HMPREF0837_10789 or HMPREF0837_11981 or HMPREF0837_12229 or HMPREF0837_12230 | -
MNXR59156_i: GTP:RNA guanylyltransferase (DNA-directed) | A 3'-phosphopolynucleotide + GTP <-> diphosphate(3-) + A 3'-phosphopolynucleotide | intracellular | 2.7.7.48, 2.7.7.6 | HMPREF0837_10547 or HMPREF0837_10789 or HMPREF0837_11981 or HMPREF0837_12229 or HMPREF0837_12230 | -
MNXR14582_i: Deoxyadenosine 5'-triphosphate:DNA deoxynucleotidyltransferase (DNA-directed) | diphosphate(3-) + DNA <-> dATP + DNA | intracellular | 2.7.7.7 | HMPREF0837_10256 or HMPREF0837_10319 or HMPREF0837_10589 or HMPREF0837_11047 or HMPREF0837_11495 or HMPREF0837_11550 or HMPREF0837_11595 or HMPREF0837_11627 | -
MNXR4645_i: 2'-Deoxyadenosine 5'-triphosphate:oxydized-thioredoxin 2'-oxidoreductase | thioredoxin + ATP <-> thioredoxin disulfide + H2O + dATP | intracellular | 1.17.4.2 | HMPREF0837_10515 | -
MNXR55765_i: ATP:dADP phosphotransferase | ATP + dADP <-> dATP + ADP | intracellular | 2.7.4.6 | HMPREF0837_12228 or HMPREF0837_11593 or MetaCyc_GH2H_2293_MONOMER | -
MNXR59224_i: dATP:pyruvate 2-O-phosphotransferase | pyruvate + dATP <-> H(+) + dADP + phosphoenolpyruvate | intracellular | 2.7.1.40 | HMPREF0837_11593 or HMPREF0837_12228 | -
MNXR55886_i: 2'-Deoxyadenosine 5'-diphosphate:oxidized-thioredoxin 2'-oxidoreductase | thioredoxin + ADP <-> thioredoxin disulfide + H2O + dADP | intracellular | 1.17.4.1 | HMPREF0837_11317 or HMPREF0837_11318 or MetaCyc_GH2H_499_MONOMER or MetaCyc_GH2H_1351_MONOMER or MetaCyc_GH2H_1352_MONOMER | -
MNXR55198_i: ATP:dAMP phosphotransferase | dADP + ADP <-> ATP + dAMP | intracellular | 2.7.4.11, 2.7.4.3 | HMPREF0837_10542 | -
MNXR4647_i: 2'-Deoxyguanosine 5'-triphosphate:oxydized-thioredoxin 2'-oxidoreductase | thioredoxin + GTP <-> thioredoxin disulfide + H2O + dGTP(3-) | intracellular | 1.17.4.2 | HMPREF0837_10515 | -
MNXR55762_i: ATP:dGDP phosphotransferase | H(+) + ATP + dGDP <-> dGTP(3-) + ADP | intracellular | 2.7.4.6 | HMPREF0837_12228 or HMPREF0837_11593 or MetaCyc_GH2H_2293_MONOMER | -
MNXR14583_i: Deoxyguanosine 5'-triphosphate:DNA deoxynucleotidyltransferase (DNA-directed) | diphosphate(3-) + DNA <-> dGTP(3-) + DNA | intracellular | 2.7.7.7 | HMPREF0837_10256 or HMPREF0837_10319 or HMPREF0837_10589 or HMPREF0837_11047 or HMPREF0837_11495 or HMPREF0837_11550 or HMPREF0837_11595 or HMPREF0837_11627 | -
MNXR59293_i: dGTP:pyruvate 2-O-phosphotransferase | pyruvate + dGTP(3-) <-> H(+) + dGDP + phosphoenolpyruvate | intracellular | 2.7.1.40 | HMPREF0837_11593 or HMPREF0837_12228 | -
MNXR54984_i: AMP:diphosphate phospho-D-ribosyltransferase | adenine + 5-phosphoribosyl diphosphate <-> diphosphate(3-) + AMP | intracellular | 2.4.2.7, 2.4.2.8 | HMPREF0837_11813 or MetaCyc_GH2H_1852_MONOMER | -
MNXR2788_i: Xanthosine-5'-phosphate:ammonia ligase (AMP-forming) | 2 H(+) + diphosphate(3-) + GMP(3-) + AMP <-> NH4(+) + 5'-xanthylate(2-) + ATP | intracellular | 6.3.4.1, 6.3.5.2 | HMPREF0837_11098 or MetaCyc_GH2H_1130_MONOMER | -
MNXR1403_i: Deoxyadenosine aminohydrolase | H(+) + H2O + 2'-deoxyadenosine <-> NH4(+) + 2'-deoxyinosine | intracellular | 3.5.4.17, 3.5.4.4 | - | -
MNXR4527_i: Deoxyinosine:orthophosphate ribosyltransferase | hypoxanthine + 2-deoxy-alpha-D-ribose 1-phosphate(2-) <-> phosphate + 2'-deoxyinosine | intracellular | 2.4.2.1, 2.4.2.4 | HMPREF0837_11657 or HMPREF0837_11662 or MetaCyc_GH2H_1696_MONOMER or MetaCyc_GH2H_1701_MONOMER | -
MNXR2844_i: Guanine aminohydrolase | H(+) + H2O + guanine <-> NH4(+) + 9H-xanthine | intracellular | 3.5.4.3 | MetaCyc_GH2H_1226_MONOMER | -
MNXR466_i: Adenosine aminohydrolase | H(+) + H2O + adenosine <-> NH4(+) + inosine | intracellular | 3.5.4.4 | - | -
MNXR4526_i: inosine:phosphate alpha-D-ribosyltransferase | hypoxanthine + alpha-D-ribose 1-phosphate(2-) <-> inosine + phosphate | intracellular | 2.4.2.1, 2.4.2.15, 2.4.2.44 | HMPREF0837_11657 or HMPREF0837_11662 or MetaCyc_GH2H_1696_MONOMER or MetaCyc_GH2H_1701_MONOMER | -
MNXR3873_i: Inosine 5'-monophosphate phosphohydrolase | inosine + phosphate <-> IMP(2-) + H2O | intracellular | 3.1.3.1, 3.1.3.31, 3.1.3.5 | MetaCyc_GH2H_423_MONOMER or MetaCyc_GH2H_1358_MONOMER | -
MNXR3100_i: IMP:NAD+ oxidoreductase | H(+) + NADH(2-) + 5'-xanthylate(2-) <-> IMP(2-) + H2O + NAD(+) | intracellular | 1.1.1.205 | HMPREF0837_10242 or MetaCyc_GH2H_261_MONOMER | -
MNXR55640_i: IMP:diphosphate phospho-D-ribosyltransferase | hypoxanthine + 5-phosphoribosyl diphosphate <-> diphosphate(3-) + IMP(2-) | intracellular | 2.4.2.8 | HMPREF0837_10300 or MetaCyc_GH2H_322_MONOMER | -
MNXR3904_i: Inosine 5'-triphosphate pyrophosphohydrolase | H2O + ITP(3-) <-> H(+) + diphosphate(3-) + IMP(2-) | intracellular | 3.6.1.-, 3.6.1.19, 3.6.1.8 | HMPREF0837_12105 | -
MNXR3099_i: IMP 1,2-hydrolase (decyclizing) | IMP(2-) + H2O <-> 5-formamido-1-(5-phospho-D-ribosyl)imidazole-4-carboxamide(2-) | intracellular | 2.1.2.3, 3.5.4.10 | HMPREF0837_10339 or MetaCyc_GH2H_369_MONOMER | -
MNXR588_i: 10-Formyltetrahydrofolate:5'-phosphoribosyl-5-amino-4-imidazolecarboxamide formyltransferase | 10-formyltetrahydrofolate(2-) + 5-amino-1-(5-phospho-D-ribosyl)imidazole-4-carboxamide(2-) <-> 5-formamido-1-(5-phospho-D-ribosyl)imidazole-4-carboxamide(2-) + (6S)-5,6,7,8-tetrahydrofolate | intracellular | 2.1.2.3 | HMPREF0837_10339 or HMPREF0837_10337 or HMPREF0837_11271 or MetaCyc_GH2H_369_MONOMER | -
MNXR589_i: 5-formaminoimidazole-4-carboxamide-1-beta-D-ribofuranosyl 5'-monophosphate synthetase | ATP + 5-amino-1-(5-phospho-D-ribosyl)imidazole-4-carboxamide(2-) + formate <-> 5-formamido-1-(5-phospho-D-ribosyl)imidazole-4-carboxamide(2-) + ADP + phosphate | intracellular | 6.3.4.- | HMPREF0837_10339 | -
MNXR2551_i: 10-Formyltetrahydrofolate:5'-phosphoribosylglycinamide formyltransferase | H(+) + N(2)-formyl-N(1)-(5-phospho-D-ribosyl)glycinamide(2-) + (6S)-5,6,7,8-tetrahydrofolate <-> 10-formyltetrahydrofolate(2-) + N(1)-(5-phospho-D-ribosyl)glycinamide(1-) | intracellular | 2.1.2.2 | HMPREF0837_10337 or HMPREF0837_10339 or HMPREF0837_11271 or MetaCyc_GH2H_367_MONOMER | -
MNXR4421_i: 5-Phospho-D-ribosylamine:glycine ligase (ADP-forming) | H(+) + N(1)-(5-phospho-D-ribosyl)glycinamide(1-) + ADP + phosphate <-> glycine + ATP + 5-phosphonato-D-ribosylaminium(1-) | intracellular | 6.3.4.13 | HMPREF0837_10340 or MetaCyc_GH2H_370_MONOMER | -
MNXR6198_i: 5-Formiminotetrahydrofolate:glycine N-formiminotransferase | glycine + 5-formimidoyltetrahydrofolate(2-) <-> N-formimidoylglycine zwitterion + (6S)-5,6,7,8-tetrahydrofolate | intracellular | 2.1.2.4 | MetaCyc_GH2H_107_MONOMER | -
MNXR56494_i: 5'-Inosinate phosphoribohydrolase | hypoxanthine + D-ribose 5-phosphate <-> IMP(2-) + H2O | intracellular | 3.2.2.12 | HMPREF0837_10300 | -
MNXR56050_i: XMP:pyrophosphate phosphoribosyltransferase | 9H-xanthine + 5-phosphoribosyl diphosphate <-> diphosphate(3-) + 5'-xanthylate(2-) | intracellular | 2.4.2.22, 2.4.2.8 | HMPREF0837_10300 or HMPREF0837_12070 or MetaCyc_GH2H_2112_MONOMER | -
MNXR55611_i: GMP:diphosphate 5-phospho-alpha-D-ribosyltransferase | guanine + 5-phosphoribosyl diphosphate <-> diphosphate(3-) + GMP(3-) | intracellular | 2.4.2.22, 2.4.2.7, 2.4.2.8 | HMPREF0837_10300 or HMPREF0837_12070 or HMPREF0837_11813 or MetaCyc_GH2H_322_MONOMER | -
MNXR3897_i: GTP diphosphohydrolase (diphosphate-forming) | H2O + GTP <-> H(+) + diphosphate(3-) + GMP(3-) | intracellular | 3.5.4.25, 3.6.1.19, 3.6.1.55, 3.6.1.8, 3.6.1.9 | HMPREF0837_12105 | -
MNXR3882_i: Guanosine 5'-monophosphate phosphohydrolase | guanosine + phosphate <-> GMP(3-) + H2O | intracellular | 3.1.3.1, 3.1.3.2, 3.1.3.25, 3.1.3.31, 3.1.3.5, 3.1.3.6, 3.6.1.11 | MetaCyc_GH2H_423_MONOMER or MetaCyc_GH2H_1358_MONOMER | -
MNXR3896_i: XTP pyrophosphohydrolase | H(+) + diphosphate(3-) + 5'-xanthylate(2-) <-> XTP(3-) + H2O | intracellular | 3.6.1.-, 3.6.1.19 | HMPREF0837_12105 | -
MNXR55792_i: 2'-Deoxyinosine-5'-triphosphate pyrophosphohydrolase | dITP + H2O <-> H(+) + diphosphate(3-) + dIMP | intracellular | 3.6.1.-, 3.6.1.19 | HMPREF0837_12105 | -
MNXR54985_i: 1-(5'-Phosphoribosyl)-5-amino-4-imidazolecarboxamide:pyrophosphate phosphoribosyltransferase | 5-phosphoribosyl diphosphate + 5-amino-4-imidazolecarboxyamide <-> diphosphate(3-) + 5-amino-1-(5-phospho-D-ribosyl)imidazole-4-carboxamide(2-) | intracellular | 2.4.2.7 | HMPREF0837_11813 | -
MNXR515_i: 1-(5'-Phosphoribosyl)-5-amino-4-(N-succinocarboxamide)-imidazole AMP-lyase | (2S)-2-[5-amino-1-(5-O-phosphonato-beta-D-ribosyl)imidazole-4-carboxamido]succinate <-> 5-amino-1-(5-phospho-D-ribosyl)imidazole-4-carboxamide(2-) + fumarate(2-) | intracellular | 4.3.2.2 | HMPREF0837_10345 or MetaCyc_GH2H_375_MONOMER | -
MNXR485_i: ATP diphosphate-lyase (cyclizing; 3',5'-cyclic-AMP-forming) | ATP <-> diphosphate(3-) + 3',5'-cyclic AMP(1-) | intracellular | 4.6.1.1 | MetaCyc_GH2H_1421_MONOMER | -
MNXR55843_i: guanosine-3',5'-bis(diphosphate) 3'-diphosphohydrolase | H(+) + guanosine 3',5'-bis(diphosphate) + H2O <-> diphosphate(3-) + GDP(2-) | intracellular | 3.1.7.2 | MetaCyc_GH2H_1927_MONOMER | -
MNXR55757_i: ATP:GDP phosphotransferase | H(+) + GTP + ADP <-> ATP + GDP(2-) | intracellular | 2.7.4.6, 2.7.4.8 | HMPREF0837_12228 or HMPREF0837_11593 | -
MNXR55786_i: GTP phosphohydrolase | H(+) + H2O + GTP <-> H(+) + GDP(2-) + phosphate | intracellular | 3.6.1.15, 3.6.1.3, 3.6.1.5, 3.6.5.-, 3.6.5.1, 3.6.5.2, 3.6.5.3, 3.6.5.4, 3.6.5.5, 3.6.5.6, 3.6.5.n1 | MetaCyc_GH2H_1843_MONOMER | -
MNXR3872_i: Xanthosine 5'-phosphate phosphohydrolase | H2O + 5'-xanthylate(2-) <-> xanthosine + phosphate | intracellular | 3.1.3.5 | MetaCyc_GH2H_423_MONOMER or MetaCyc_GH2H_1358_MONOMER | -
MNXR4528_i: Xanthosine:orthophosphate ribosyltransferase | 9H-xanthine + alpha-D-ribose 1-phosphate(2-) <-> xanthosine + phosphate | intracellular | 2.4.2.-, 2.4.2.1 | HMPREF0837_11657 or HMPREF0837_11662 or MetaCyc_GH2H_1696_MONOMER or MetaCyc_GH2H_1701_MONOMER | -
MNXR56288_i: R02141 | H(+) + 4-ureido-5-imidazole carboxylate <-> 9H-xanthine + H2O | intracellular | 3.5.2.- | - | -
MNXR6856_i: (S)-Ureidoglycolate:NADP+ oxidoreductase | H(+) + oxalurate + NADPH <-> (-)-ureidoglycolate + NADP(+) | intracellular | 1.1.1.154 | - | -
MNXR55861_i: ATP:D-ribose-5-phosphate diphosphotransferase | H(+) + AMP + 5-phosphoribosyl diphosphate <-> ATP + D-ribose 5-phosphate | intracellular | 2.7.6.1 | HMPREF0837_10315 or HMPREF0837_11388 or MetaCyc_GH2H_1096_MONOMER or MetaCyc_GH2H_345_MONOMER or MetaCyc_GH2H_1422_MONOMER | -
MNXR55844_i: D-Ribose 1,5-phosphomutase | alpha-D-ribose 1-phosphate(2-) <-> D-ribose 5-phosphate | intracellular | 5.4.2.2, 5.4.2.7 | HMPREF0837_11664 or HMPREF0837_11732 or MetaCyc_GH2H_1702_MONOMER or MetaCyc_GH2H_1703_MONOMER | -
MNXR54983_i: ADP-ribose ribophosphohydrolase | H2O + ADP-D-ribose <-> 2 H(+) + AMP + D-ribose 5-phosphate | intracellular | 3.6.1.-, 3.6.1.13, 3.6.1.21, 3.6.1.53 | HMPREF0837_11499 or MetaCyc_GH2H_1534_MONOMER | -
MNXR4425_i: 1-(5-Phosphoribosyl)-5-amino-4-carboxyimidazole:L-aspartate ligase (ADP-forming) | H(+) + (2S)-2-[5-amino-1-(5-O-phosphonato-beta-D-ribosyl)imidazole-4-carboxamido]succinate + ADP + phosphate <-> ATP + L-aspartate(1-) + 5-amino-1-(5-phosphonato-D-ribosyl)imidazole-4-carboxylate | intracellular | 6.3.2.6 | HMPREF0837_10333 or MetaCyc_GH2H_363_MONOMER | -
MNXR591_i: 5-carboxyamino-1-(5-phospho-D-ribosyl)imidazole carboxymutase | 5-amino-1-(5-phosphonato-D-ribosyl)imidazole-4-carboxylate <-> 5-carboxylatoamino-1-(5-O-phosphonato-D-ribosyl)imidazole(3-) | intracellular | 5.4.99.18 | HMPREF0837_10342 or MetaCyc_GH2H_372_MONOMER | -
MNXR883_i: ATP:ADP phosphatransferase | ATP + ADP <-> ATP + ADP | intracellular | 2.4.2.12, 2.7.4.6, 3.6.4.10 | HMPREF0837_12228 or HMPREF0837_11593 | -
MNXR479_i: ATP:AMP phosphotransferase | AMP + ATP <-> 2 ADP | intracellular | 2.7.4.3 | HMPREF0837_10542 or MetaCyc_GH2H_572_MONOMER | -
MNXR55766_i: ATP:IDP phosphotransferase | H(+) + ATP + IDP <-> ITP(3-) + ADP | intracellular | 2.7.4.6 | HMPREF0837_12228 | -
MNXR4522_i: Adenosine:phosphate alpha-D-ribosyltransferase | adenosine + phosphate <-> adenine + alpha-D-ribose 1-phosphate(2-) | intracellular | 2.4.2.1, 2.4.2.28 | HMPREF0837_11657 or HMPREF0837_11662 or MetaCyc_GH2H_1696_MONOMER or MetaCyc_GH2H_1701_MONOMER | -
MNXR4523_i: Deoxyadenosine:orthophosphate ribosyltransferase | adenine + 2-deoxy-alpha-D-ribose 1-phosphate(2-) <-> 2'-deoxyadenosine + phosphate | intracellular | 2.4.2.1, 2.4.2.4 | HMPREF0837_11657 or HMPREF0837_11662 | -
MNXR56080_i: Adenosine ribohydrolase | H2O + adenosine <-> adenine + beta-D-ribose | intracellular | 3.2.2.1, 3.2.2.7, 3.2.2.8 | HMPREF0837_11657 or HMPREF0837_11662 | -
MNXR4524_i: guanosine:phosphate alpha-D-ribosyltransferase | guanine + alpha-D-ribose 1-phosphate(2-) <-> guanosine + phosphate | intracellular | 2.4.2.1, 2.4.2.15 | HMPREF0837_11657 or HMPREF0837_11662 or MetaCyc_GH2H_1696_MONOMER or MetaCyc_GH2H_1701_MONOMER | -
MNXR4525_i: Deoxyguanosine:orthophosphate ribosyltransferase | guanine + 2-deoxy-alpha-D-ribose 1-phosphate(2-) <-> 2'-deoxyguanosine + phosphate | intracellular | 2.4.2.1, 2.4.2.4 | HMPREF0837_11657 or HMPREF0837_11662 or MetaCyc_GH2H_1696_MONOMER or MetaCyc_GH2H_1701_MONOMER | -
MNXR55758_i: ATP:dIDP phosphotransferase | dIDP + ATP <-> dITP + ADP | intracellular | 2.7.4.6 | HMPREF0837_12228 | -
MNXR892_i: ATP phosphohydrolase | H2O + ATP <-> H(+) + ADP + phosphate | intracellular | 3.6.3.6 | MetaCyc_GH2H_241_MONOMER or MetaCyc_GH2H_2053_MONOMER or MetaCyc_GH2H_2147_MONOMER | -
MNXR3880_i: Adenosine 5'-monophosphate phosphohydrolase | adenosine + phosphate <-> AMP + H2O | intracellular | 3.1.3.1, 3.1.3.2, 3.1.3.31, 3.1.3.5, 3.1.3.6, 3.6.1.11, 3.6.1.5, 3.6.1.9 | MetaCyc_GH2H_423_MONOMER or MetaCyc_GH2H_1358_MONOMER | -
MNXR55609_i: guanosine 3'-diphosphate 5'-triphosphate 5'-phosphohydrolase | 2 H(+) + guanosine 3',5'-bis(diphosphate) + phosphate <-> H(+) + guanosine 3'-diphosphate 5'-triphosphate + H2O | intracellular | 3.6.1.11, 3.6.1.40 | - | -
MNXR55610_i: ATP:GTP 3'-diphosphotransferase | H(+) + AMP + guanosine 3'-diphosphate 5'-triphosphate <-> ATP + GTP | intracellular | 2.7.6.5 | HMPREF0837_11386 or HMPREF0837_11887 or MetaCyc_GH2H_1420_MONOMER or MetaCyc_GH2H_1927_MONOMER | -
MNXR4001_i: Carbamoyl-phosphate:oxamate carbamoyltransferase | oxalurate + phosphate <-> carbamoyl phosphate(2-) + oxamate | intracellular | 2.1.3.5 | - | -

Genes: HMPREF0837_11593, HMPREF0837_12228, MetaCyc_GH2H_1628_MONOMER, HMPREF0837_10315, HMPREF0837_11388, MetaCyc_GH2H_1096_MONOMER, MetaCyc_GH2H_345_MONOMER, MetaCyc_GH2H_1422_MONOMER, HMPREF0837_11664, HMPREF0837_11732, MetaCyc_GH2H_1702_MONOMER, MetaCyc_GH2H_1703_MONOMER, HMPREF0837_11317, HMPREF0837_11318, MetaCyc_GH2H_499_MONOMER, HMPREF0837_10335, MetaCyc_GH2H_365_MONOMER, HMPREF0837_10340, MetaCyc_GH2H_370_MONOMER, HMPREF0837_10337, HMPREF0837_10339, HMPREF0837_11271, MetaCyc_GH2H_367_MONOMER, HMPREF0837_10336, MetaCyc_GH2H_366_MONOMER, MetaCyc_GH2H_369_MONOMER, HMPREF0837_10345, MetaCyc_GH2H_375_MONOMER, HMPREF0837_10333, MetaCyc_GH2H_363_MONOMER, HMPREF0837_10881, HMPREF0837_10547, HMPREF0837_10789, HMPREF0837_11981, HMPREF0837_12229, HMPREF0837_12230, HMPREF0837_10515, HMPREF0837_10256, HMPREF0837_10319, HMPREF0837_10589, HMPREF0837_11047, HMPREF0837_11495, HMPREF0837_11550, HMPREF0837_11595, HMPREF0837_11627, MetaCyc_GH2H_2293_MONOMER, MetaCyc_GH2H_1351_MONOMER, MetaCyc_GH2H_1352_MONOMER, HMPREF0837_10542, MetaCyc_GH2H_572_MONOMER, HMPREF0837_10308, MetaCyc_GH2H_337_MONOMER, HMPREF0837_11813, MetaCyc_GH2H_1852_MONOMER, HMPREF0837_11657, HMPREF0837_11662, MetaCyc_GH2H_1696_MONOMER, MetaCyc_GH2H_1701_MONOMER, HMPREF0837_11252, MetaCyc_GH2H_1285_MONOMER, HMPREF0837_10242, MetaCyc_GH2H_261_MONOMER, HMPREF0837_11098, MetaCyc_GH2H_1130_MONOMER, MetaCyc_GH2H_1109_MONOMER, HMPREF0837_10300, MetaCyc_GH2H_322_MONOMER, HMPREF0837_12070, MetaCyc_GH2H_2112_MONOMER, HMPREF0837_11982, MetaCyc_GH2H_2022_MONOMER, HMPREF0837_11386, HMPREF0837_11887, MetaCyc_GH2H_1420_MONOMER, MetaCyc_GH2H_1927_MONOMER, HMPREF0837_10334, MetaCyc_GH2H_364_MONOMER, HMPREF0837_12105, HMPREF0837_11499, MetaCyc_GH2H_1534_MONOMER, HMPREF0837_10152, MetaCyc_GH2H_170_MONOMER, HMPREF0837_10343, MetaCyc_GH2H_373_MONOMER, HMPREF0837_10342, MetaCyc_GH2H_372_MONOMER, MetaCyc_GH2H_241_MONOMER, MetaCyc_GH2H_2053_MONOMER, MetaCyc_GH2H_2147_MONOMER, MetaCyc_GH2H_1421_MONOMER, MetaCyc_GH2H_423_MONOMER, MetaCyc_GH2H_1358_MONOMER, MetaCyc_GH2H_107_MONOMER, MetaCyc_GH2H_1226_MONOMER, MetaCyc_GH2H_1843_MONOMER